Pathway: Biosynthesis of cofactors - Blautia hansenii
KEGG pathway bhan01240
Organism: Blautia hansenii (Prokaryotes > Bacteria > Clostridia > Blautia)
Derived from the reference map by orthology, which does not show that the pathway is active here.
Class: Pathway map

## Cobalamin biosynthesis, cobyrinate a,c-diamide => cobalamin (module M00122, complete in this genome)
(1) Cob(II)yrinate a,c diamide => Adenosyl cobyrinate a,c diamide. 2 ATP + 2 Cob(II)yrinate a,c diamide + [Reduced NADPH---hemoprotein reductase] <=> 2 Triphosphate + 2 Adenosyl cobyrinate a,c diamide + [Oxidized NADPH---hemoprotein reductase] (R12184, EC 2.5.1.17). Catalysed by cob(I)alamin adenosyltransferase: CGC63_13610.
(2) Adenosyl cobyrinate a,c diamide => Adenosyl cobyrinate hexaamide. Adenosyl cobyrinate a,c diamide + 4 L-Glutamine + 4 ATP + 4 H2O <=> Adenosyl cobyrinate hexaamide + 4 L-Glutamate + 4 Orthophosphate + 4 ADP (R05225, EC 6.3.5.10). Catalysed by adenosylcobyric acid synthase: CGC63_07835.
(3) Adenosyl cobyrinate hexaamide => Adenosyl cobinamide. ATP + Adenosyl cobyrinate hexaamide + (R)-1-Aminopropan-2-ol <=> ADP + Orthophosphate + Adenosyl cobinamide (R07302, EC 6.3.1.10). Catalysed by adenosylcobinamide-phosphate synthase: cobD (CGC63_07845).
(4) Adenosyl cobinamide => Adenosyl cobinamide phosphate. Adenosyl cobinamide + ATP <=> Adenosyl cobinamide phosphate + ADP (R05221, EC 2.7.1.156). Catalysed by adenosylcobinamide kinase / adenosylcobinamide-phosphate guanylyltransferase: CGC63_07855, CGC63_07865. Alternatively: Adenosyl cobinamide + GTP <=> Adenosyl cobinamide phosphate + GDP (R06558, EC 2.7.1.156). Catalysed by adenosylcobinamide kinase / adenosylcobinamide-phosphate guanylyltransferase: CGC63_07855, CGC63_07865.
Alternative to steps 3-4: Adenosyl cobyrinate hexaamide => Adenosyl cobinamide phosphate. Adenosyl cobyrinate hexaamide + D-1-Aminopropan-2-ol O-phosphate + ATP <=> Adenosyl cobinamide phosphate + ADP + Orthophosphate (R06529, EC 6.3.1.10). Catalysed by adenosylcobinamide-phosphate synthase: cobD.
(5) Adenosyl cobinamide phosphate => Adenosine-GDP-cobinamide. Adenosyl cobinamide phosphate + GTP <=> Adenosine-GDP-cobinamide + Diphosphate (R05222, EC 2.7.7.62). Catalysed by adenosylcobinamide kinase / adenosylcobinamide-phosphate guanylyltransferase: CGC63_07855, CGC63_07865.
(6) New starting compound: Dimethylbenzimidazole => N1-(5-Phospho-alpha-D-ribosyl)-5,6-dimethylbenzimidazole. Nicotinate D-ribonucleotide + Dimethylbenzimidazole <=> Nicotinate + N1-(5-Phospho-alpha-D-ribosyl)-5,6-dimethylbenzimidazole + H+ (R04148, EC 2.4.2.21). Catalysed by nicotinate-nucleotide--dimethylbenzimidazole phosphoribosyltransferase: cobT (CGC63_07870).
(7) N1-(5-Phospho-alpha-D-ribosyl)-5,6-dimethylbenzimidazole => alpha-Ribazole. N1-(5-Phospho-alpha-D-ribosyl)-5,6-dimethylbenzimidazole + H2O <=> alpha-Ribazole + Orthophosphate (R04594, EC 3.1.3.73). Catalysed by alpha-ribazole phosphatase: CGC63_07850.
(8) Adenosine-GDP-cobinamide + alpha-Ribazole => Cobamide coenzyme. Cobamide coenzyme + GMP <=> Adenosine-GDP-cobinamide + alpha-Ribazole (R05223, EC 2.7.8.26). Catalysed by adenosylcobinamide-GDP ribazoletransferase: CGC63_07860.

## De novo pyrimidine biosynthesis, glutamine (+ PRPP) => UMP (module M00051, complete in this genome)
(1) L-Glutamine => Carbamoyl phosphate. 2 ATP + L-Glutamine + HCO3- + H2O <=> 2 ADP + Orthophosphate + L-Glutamate + Carbamoyl phosphate (R00575, EC 6.3.5.5). Catalysed by carbamoyl-phosphate synthase large subunit: CGC63_04225, CGC63_08650; carbamoyl-phosphate synthase small subunit: CGC63_04220.
(2) Carbamoyl phosphate => N-Carbamoyl-L-aspartate. Carbamoyl phosphate + L-Aspartate <=> Orthophosphate + N-Carbamoyl-L-aspartate (R01397, EC 2.1.3.2). Catalysed by aspartate carbamoyltransferase catalytic subunit: pyrB (CGC63_08415); aspartate carbamoyltransferase regulatory subunit: CGC63_08410.
(3) N-Carbamoyl-L-aspartate => (S)-Dihydroorotate. (S)-Dihydroorotate + H2O <=> N-Carbamoyl-L-aspartate (R01993, EC 3.5.2.3). Catalysed by dihydroorotase: CGC63_12160.
(4) (S)-Dihydroorotate => Orotate. (S)-Dihydroorotate + NAD+ <=> Orotate + H+ + NADH (R01869, EC 1.3.1.14). Catalysed by dihydroorotate dehydrogenase electron transfer subunit: CGC63_12150; dihydroorotate dehydrogenase (NAD+) catalytic subunit: CGC63_12145.
(5) Orotate + 5-Phospho-alpha-D-ribose 1-diphosphate => Orotidine 5'-phosphate. Orotidine 5'-phosphate + Diphosphate <=> Orotate + 5-Phospho-alpha-D-ribose 1-diphosphate (R01870, EC 2.4.2.10). Catalysed by orotate phosphoribosyltransferase: CGC63_12100.
(6) Orotidine 5'-phosphate => UMP. Orotidine 5'-phosphate <=> UMP + CO2 (R00965, EC 4.1.1.23). Catalysed by orotidine-5'-phosphate decarboxylase: pyrF (CGC63_12155).

## NAD biosynthesis, aspartate => quinolinate => NAD (module M00115, complete in this genome)
(1) L-Aspartate => Iminoaspartate. L-Aspartate + Oxygen <=> Iminoaspartate + Hydrogen peroxide (R00481, EC 1.4.3.16). Catalysed by L-aspartate oxidase: CGC63_08865.
(2) Iminoaspartate => Quinolinate. Quinolinate + 2 H2O + Orthophosphate <=> Iminoaspartate + Glycerone phosphate (R04292, EC 2.5.1.72). Catalysed by quinolinate synthase: CGC63_08870.
(3) Quinolinate => Nicotinate D-ribonucleotide. Nicotinate D-ribonucleotide + Diphosphate + CO2 <=> Quinolinate + 5-Phospho-alpha-D-ribose 1-diphosphate (R03348, EC 2.4.2.19). Catalysed by nicotinate-nucleotide pyrophosphorylase (carboxylating): nadC (CGC63_08860).
(4) Nicotinate D-ribonucleotide => Deamino-NAD+. ATP + Nicotinate D-ribonucleotide <=> Diphosphate + Deamino-NAD+ (R03005, EC 2.7.7.18). Catalysed by nicotinate-nucleotide adenylyltransferase: CGC63_08465.
(5) Deamino-NAD+ => NAD+. ATP + Deamino-NAD+ + L-Glutamine + H2O <=> AMP + Diphosphate + NAD+ + L-Glutamate (R00257, EC 6.3.5.1). Catalysed by NAD+ synthase (glutamine-hydrolysing): CGC63_13020.

## Coenzyme A biosynthesis, pantothenate => CoA (module M00120, complete in this genome)
(1) Pantothenate => D-4'-Phosphopantothenate. ATP + Pantothenate <=> ADP + D-4'-Phosphopantothenate (R03018, EC 2.7.1.33). Catalysed by type III pantothenate kinase: CGC63_03095.
(2) D-4'-Phosphopantothenate => (R)-4'-Phosphopantothenoyl-L-cysteine. CTP + D-4'-Phosphopantothenate + L-Cysteine <=> CMP + Diphosphate + (R)-4'-Phosphopantothenoyl-L-cysteine (R04231, EC 6.3.2.5). Catalysed by phosphopantothenoylcysteine decarboxylase / phosphopantothenate---cysteine ligase: coaBC (CGC63_03085).
(3) (R)-4'-Phosphopantothenoyl-L-cysteine => Pantetheine 4'-phosphate. (R)-4'-Phosphopantothenoyl-L-cysteine <=> Pantetheine 4'-phosphate + CO2 (R03269, EC 4.1.1.36). Catalysed by phosphopantothenoylcysteine decarboxylase / phosphopantothenate---cysteine ligase: coaBC.
(4) Pantetheine 4'-phosphate => Dephospho-CoA. ATP + Pantetheine 4'-phosphate <=> Diphosphate + Dephospho-CoA (R03035, EC 2.7.7.3). Catalysed by pantetheine-phosphate adenylyltransferase: CGC63_06735.
(5) Dephospho-CoA => CoA. ATP + Dephospho-CoA <=> ADP + CoA (R00130, EC 2.7.1.24). Catalysed by dephospho-CoA kinase: CGC63_08330.

## Cobalamin biosynthesis, anaerobic, uroporphyrinogen III => sirohydrochlorin => cobyrinate a,c-diamide (module M00924, partly present)
(1) Uroporphyrinogen III => Precorrin 2. 2 S-Adenosyl-L-methionine + Uroporphyrinogen III <=> 2 S-Adenosyl-L-homocysteine + Precorrin 2 (R03194, EC 2.1.1.107). Catalysed by uroporphyrinogen III methyltransferase / synthase: cobA (CGC63_07775).
(2) Precorrin 2 => Sirohydrochlorin. Precorrin 2 + NAD+ <=> Sirohydrochlorin + NADH + H+ (R03947, EC 1.3.1.76). Catalysed by precorrin-2 dehydrogenase: CGC63_07785.
(3) Sirohydrochlorin => Cobalt-sirohydrochlorin. Reaction R05807. No gene is listed for this step.
(4) Cobalt-sirohydrochlorin => Cobalt-factor III. Cobalt-sirohydrochlorin + S-Adenosyl-L-methionine <=> Cobalt-factor III + S-Adenosyl-L-homocysteine (R05808, EC 2.1.1.151). Catalysed by precorrin-2/cobalt-factor-2 C20-methyltransferase: cobI (CGC63_07900).
(5) Cobalt-factor III => Cobalt-precorrin 4. S-Adenosyl-L-methionine + Cobalt-factor III + Reduced acceptor <=> S-Adenosyl-L-homocysteine + Cobalt-precorrin 4 + Acceptor (R11580, EC 2.1.1.272). Catalysed by precorrin-3B C17-methyltransferase / cobalt-factor III methyltransferase: cobJ (CGC63_07885).
(6) Cobalt-precorrin 4 => Cobalt-precorrin 5A. Cobalt-precorrin 4 + S-Adenosyl-L-methionine <=> Cobalt-precorrin 5A + S-Adenosyl-L-homocysteine (R05810, EC 2.1.1.271). Catalysed by precorrin-4/cobalt-precorrin-4 C11-methyltransferase: cobM (CGC63_07895).
(7) Cobalt-precorrin 5A => Cobalt-precorrin 5B. Cobalt-precorrin 5A + H2O <=> Cobalt-precorrin 5B + Acetaldehyde (R07772, EC 3.7.1.12). Catalysed by cobalt-precorrin 5A hydrolase: CGC63_07890.
(8) Cobalt-precorrin 5B => Cobalt-precorrin 6. Cobalt-precorrin 5B + S-Adenosyl-L-methionine <=> Cobalt-precorrin 6 + S-Adenosyl-L-homocysteine (R07773, EC 2.1.1.195). Catalysed by cobalt-precorrin-5B (C1)-methyltransferase: cbiD (CGC63_07905).
(9) Cobalt-precorrin 6 => Cobalt-dihydro-precorrin 6. Reaction R05812. No gene is listed for this step.
(10) Cobalt-dihydro-precorrin 6 => Cobalt-precorrin 7. Cobalt-dihydro-precorrin 6 + S-Adenosyl-L-methionine <=> Cobalt-precorrin 7 + S-Adenosyl-L-homocysteine + CO2 (R07774, EC 2.1.1.196). Catalysed by precorrin-6B C5,15-methyltransferase / cobalt-precorrin-6B C5,C15-methyltransferase: CGC63_07880.
(11) Cobalt-precorrin 7 => Cobalt-precorrin 8. Cobalt-precorrin 7 + S-Adenosyl-L-methionine <=> Cobalt-precorrin 8 + S-Adenosyl-L-homocysteine (R07775, EC 2.1.1.289). Catalysed by precorrin-6B C5,15-methyltransferase / cobalt-precorrin-6B C5,C15-methyltransferase: CGC63_07880.
(12) Cobalt-precorrin 8 <=> Cobyrinate (R05814, EC 5.4.99.60). Catalysed by precorrin-8X/cobalt-precorrin-8 methylmutase: cbiC (CGC63_07830).
(13) Cobyrinate => Cob(II)yrinate a,c diamide. Cobyrinate + 2 L-Glutamine + 2 ATP + 2 H2O <=> Cob(II)yrinate a,c diamide + 2 L-Glutamate + 2 ADP + 2 Orthophosphate (R05815, EC 6.3.5.11). Catalysed by cobyrinic acid a,c-diamide synthase: CGC63_07875.

## Thiamine biosynthesis, prokaryotes, AIR (+ DXP/tyrosine) => TMP/TPP (module M00127, partly present)
(1) Sulfur-carrier protein => Adenylyl-[sulfur-carrier protein]. Sulfur-carrier protein + ATP <=> Adenylyl-[sulfur-carrier protein] + Diphosphate (R07459, EC 2.7.7.73). Catalysed by sulfur carrier protein ThiS adenylyltransferase: thiF (CGC63_13275).
(2) Adenylyl-[sulfur-carrier protein] => Thiocarboxy-[sulfur-carrier protein]. [Enzyme]-S-sulfanylcysteine + Adenylyl-[sulfur-carrier protein] + Reduced acceptor <=> AMP + Thiocarboxy-[sulfur-carrier protein] + [Enzyme]-cysteine + Acceptor (R07461, EC 2.8.1.4). Catalysed by tRNA uracil 4-sulfurtransferase: CGC63_11850.
(3) New starting compound: L-Tyrosine => Iminoglycine. L-Tyrosine + S-Adenosyl-L-methionine + Reduced acceptor <=> Iminoglycine + 4-Cresol + 5'-Deoxyadenosine + L-Methionine + Acceptor (R10246, EC 4.1.99.19). Catalysed by 2-iminoacetate synthase: CGC63_13265.
(4) 1-Deoxy-D-xylulose 5-phosphate + Iminoglycine + Thiocarboxy-[sulfur-carrier protein] => 2-[(2R,5Z)-2-Carboxy-4-methylthiazol-5(2H)-ylidene]ethyl phosphate. 1-Deoxy-D-xylulose 5-phosphate + Iminoglycine + Thiocarboxy-[sulfur-carrier protein] <=> 2-[(2R,5Z)-2-Carboxy-4-methylthiazol-5(2H)-ylidene]ethyl phosphate + Sulfur-carrier protein + 2 H2O (R10247, EC 2.8.1.10). Catalysed by thiazole synthase: CGC63_13270.
(5) 2-[(2R,5Z)-2-Carboxy-4-methylthiazol-5(2H)-ylidene]ethyl phosphate => 2-(2-Carboxy-4-methylthiazol-5-yl)ethyl phosphate. Reaction R09977. No gene is listed for this step.
(6) New starting compound: Aminoimidazole ribotide => 4-Amino-2-methyl-5-(phosphooxymethyl)pyrimidine. Aminoimidazole ribotide + S-Adenosyl-L-methionine <=> 4-Amino-2-methyl-5-(phosphooxymethyl)pyrimidine + 5'-Deoxyadenosine + L-Methionine + Formate + CO (R03472, EC 4.1.99.17). Catalysed by phosphomethylpyrimidine synthase: CGC63_03150.
(7) 4-Amino-2-methyl-5-(phosphooxymethyl)pyrimidine => 4-Amino-5-hydroxymethyl-2-methylpyrimidine diphosphate. ATP + 4-Amino-2-methyl-5-(phosphooxymethyl)pyrimidine <=> ADP + 4-Amino-5-hydroxymethyl-2-methylpyrimidine diphosphate (R04509, EC 2.7.4.7). Catalysed by hydroxymethylpyrimidine/phosphomethylpyrimidine kinase: thiD (CGC63_08110).
(8) 4-Amino-5-hydroxymethyl-2-methylpyrimidine diphosphate + 2-(2-Carboxy-4-methylthiazol-5-yl)ethyl phosphate => Thiamin monophosphate. 4-Amino-5-hydroxymethyl-2-methylpyrimidine diphosphate + 2-(2-Carboxy-4-methylthiazol-5-yl)ethyl phosphate <=> Thiamin monophosphate + Diphosphate + CO2 (R10712, EC 2.5.1.3). Catalysed by thiamine-phosphate pyrophosphorylase: thiE (CGC63_08115), CGC63_13260.
(9) Thiamin monophosphate => Thiamin diphosphate. Reaction R00617. No gene is listed for this step.

## Siroheme biosynthesis, glutamyl-tRNA => siroheme (module M00846, partly present)
(1) L-Glutamyl-tRNA(Glu) => (S)-4-Amino-5-oxopentanoate. L-Glutamyl-tRNA(Glu) + NADPH + H+ <=> (S)-4-Amino-5-oxopentanoate + tRNA(Glu) + NADP+ (R04109, EC 1.2.1.70). Catalysed by glutamyl-tRNA reductase: hemA (CGC63_07790).
(2) (S)-4-Amino-5-oxopentanoate => 5-Aminolevulinate. 5-Aminolevulinate <=> (S)-4-Amino-5-oxopentanoate (R02272, EC 5.4.3.8). Catalysed by glutamate-1-semialdehyde 2,1-aminomutase: hemL (CGC63_07765).
(3) 5-Aminolevulinate => Porphobilinogen. 2 5-Aminolevulinate <=> Porphobilinogen + 2 H2O (R00036, EC 4.2.1.24). Catalysed by porphobilinogen synthase: CGC63_07770.
(4) Porphobilinogen => Hydroxymethylbilane. 4 Porphobilinogen + H2O <=> Hydroxymethylbilane + 4 Ammonia (R00084, EC 2.5.1.61). Catalysed by hydroxymethylbilane synthase: CGC63_07780.
(5) Hydroxymethylbilane => Uroporphyrinogen III. Hydroxymethylbilane <=> Uroporphyrinogen III + H2O (R03165, EC 4.2.1.75). Catalysed by uroporphyrinogen III methyltransferase / synthase: cobA.
(6) Uroporphyrinogen III => Precorrin 2. Reaction R03194 (cobA), as in step 1 of module M00924.
(7) Precorrin 2 => Sirohydrochlorin. Reaction R03947 (CGC63_07785), as in step 2 of module M00924.
(8) Sirohydrochlorin => Siroheme. Reaction R02864. No gene is listed for this step.

## Cobalamin biosynthesis, aerobic, uroporphyrinogen III => precorrin 2 => cobyrinate a,c-diamide (module M00925, partly present)
(1) Uroporphyrinogen III => Precorrin 2. Reaction R03194 (cobA), as in step 1 of module M00924.
(2) Precorrin 2 => Precorrin 3A. S-Adenosyl-L-methionine + Precorrin 2 <=> S-Adenosyl-L-homocysteine + Precorrin 3A + H+ (R03948, EC 2.1.1.130). Catalysed by precorrin-2/cobalt-factor-2 C20-methyltransferase: cobI.
(3) Precorrin 3A => Precorrin 3B. Reaction R05217. No gene is listed for this step.
(4) Precorrin 3B => Precorrin 4. S-Adenosyl-L-methionine + Precorrin 3B <=> S-Adenosyl-L-homocysteine + Precorrin 4 (R05180, EC 2.1.1.131). Catalysed by precorrin-3B C17-methyltransferase / cobalt-factor III methyltransferase: cobJ.
(5) Precorrin 4 => Precorrin 5. S-Adenosyl-L-methionine + Precorrin 4 <=> S-Adenosyl-L-homocysteine + Precorrin 5 (R05181, EC 2.1.1.133). Catalysed by precorrin-4/cobalt-precorrin-4 C11-methyltransferase: cobM.
(6) Precorrin 5 => Precorrin 6X. Reaction R05219. No gene is listed for this step.
(7) Precorrin 6X => Precorrin 6Y. Reaction R05150. No gene is listed for this step.
(8) Precorrin 6Y => Precorrin 8X. 2 S-Adenosyl-L-methionine + Precorrin 6Y <=> 2 S-Adenosyl-L-homocysteine + Precorrin 8X + CO2 (R05149, EC 2.1.1.132). Catalysed by precorrin-6B C5,15-methyltransferase / cobalt-precorrin-6B C5,C15-methyltransferase: CGC63_07880.
(9) Precorrin 8X <=> Hydrogenobyrinate (R05177, EC 5.4.99.61). Catalysed by precorrin-8X/cobalt-precorrin-8 methylmutase: cbiC.
(10) Hydrogenobyrinate => Hydrogenobyrinate a,c diamide. Hydrogenobyrinate + 2 L-Glutamine + 2 ATP + 2 H2O <=> Hydrogenobyrinate a,c diamide + 2 Orthophosphate + 2 L-Glutamate + 2 ADP (R05224, EC 6.3.5.9). Catalysed by cobyrinic acid a,c-diamide synthase: CGC63_07875.
(11) Hydrogenobyrinate a,c diamide => Cob(II)yrinate a,c diamide. Reaction R05227. No gene is listed for this step.

## Riboflavin biosynthesis, plants and bacteria, GTP => riboflavin/FMN/FAD (module M00125, partly present)
(1) GTP => 2,5-Diamino-6-(5-phospho-D-ribosylamino)pyrimidin-4(3H)-one. GTP + 4 H2O <=> Formate + 2,5-Diamino-6-(5-phospho-D-ribosylamino)pyrimidin-4(3H)-one + 2 Orthophosphate (R00425, EC 3.5.4.25). Catalysed by 3,4-dihydroxy 2-butanone 4-phosphate synthase / GTP cyclohydrolase II: CGC63_10050.
(2) 2,5-Diamino-6-(5-phospho-D-ribosylamino)pyrimidin-4(3H)-one => 5-Amino-6-(5'-phosphoribosylamino)uracil. Reaction R03459. No gene is listed for this step.
(3) 5-Amino-6-(5'-phosphoribosylamino)uracil => 5-Amino-6-(5'-phospho-D-ribitylamino)uracil. Reaction R03458. No gene is listed for this step.
(4) 5-Amino-6-(5'-phospho-D-ribitylamino)uracil => 5-Amino-6-(1-D-ribitylamino)uracil. Reaction R07280. No gene is listed for this step.
(5) New starting compound: D-Ribulose 5-phosphate => L-3,4-Dihydroxybutan-2-one 4-phosphate. D-Ribulose 5-phosphate <=> L-3,4-Dihydroxybutan-2-one 4-phosphate + Formate (R07281, EC 4.1.99.12). Catalysed by 3,4-dihydroxy 2-butanone 4-phosphate synthase / GTP cyclohydrolase II: CGC63_10050.
(6) 5-Amino-6-(1-D-ribitylamino)uracil + L-3,4-Dihydroxybutan-2-one 4-phosphate => 6,7-Dimethyl-8-(D-ribityl)lumazine. 5-Amino-6-(1-D-ribitylamino)uracil + L-3,4-Dihydroxybutan-2-one 4-phosphate <=> 6,7-Dimethyl-8-(D-ribityl)lumazine + 2 H2O + Orthophosphate (R04457, EC 2.5.1.78). Catalysed by 6,7-dimethyl-8-ribityllumazine synthase: CGC63_10045.
(7) 6,7-Dimethyl-8-(D-ribityl)lumazine => Riboflavin. 2 6,7-Dimethyl-8-(D-ribityl)lumazine <=> Riboflavin + 5-Amino-6-(1-D-ribitylamino)uracil (R00066, EC 2.5.1.9). Catalysed by riboflavin synthase: CGC63_10055.
(8) Riboflavin => FMN. ATP + Riboflavin <=> ADP + FMN (R00549, EC 2.7.1.26). Catalysed by riboflavin kinase / FMN adenylyltransferase: ribF (CGC63_05735).
(9) FMN => FAD. ATP + FMN <=> Diphosphate + FAD (R00161, EC 2.7.7.2). Catalysed by riboflavin kinase / FMN adenylyltransferase: ribF.

## Pimeloyl-ACP biosynthesis, BioC-BioH pathway, malonyl-ACP => pimeloyl-ACP (module M00572, partly present)
(1) Malonyl-[acyl-carrier protein] => Malonyl-[acp] methyl ester. Reaction R09543. No gene is listed for this step.
(2) Malonyl-[acp] methyl ester => 3-Ketoglutaryl-[acp] methyl ester. Malonyl-[acp] methyl ester + Malonyl-[acyl-carrier protein] <=> 3-Ketoglutaryl-[acp] methyl ester + CO2 + Acyl-carrier protein (R10115, EC 2.3.1.179). Catalysed by 3-oxoacyl-[acyl-carrier-protein] synthase II: fabF (CGC63_10795).
(3) 3-Ketoglutaryl-[acp] methyl ester => 3-Hydroxyglutaryl-[acp] methyl ester. 3-Ketoglutaryl-[acp] methyl ester + NADPH + H+ <=> 3-Hydroxyglutaryl-[acp] methyl ester + NADP+ (R10116, EC 1.1.1.100). Catalysed by 3-oxoacyl-[acyl-carrier protein] reductase: CGC63_10800, CGC63_13375.
(4) 3-Hydroxyglutaryl-[acp] methyl ester => Enoylglutaryl-[acp] methyl ester. 3-Hydroxyglutaryl-[acp] methyl ester <=> Enoylglutaryl-[acp] methyl ester + H2O (R10117, EC 4.2.1.59). Catalysed by 3-hydroxyacyl-[acyl-carrier-protein] dehydratase: CGC63_10785.
(5) Enoylglutaryl-[acp] methyl ester => Glutaryl-[acp] methyl ester. Reaction R10118. No gene is listed for this step.
(6) Glutaryl-[acp] methyl ester => 3-Ketopimeloyl-[acp] methyl ester. Glutaryl-[acp] methyl ester + Malonyl-[acyl-carrier protein] <=> 3-Ketopimeloyl-[acp] methyl ester + CO2 + Acyl-carrier protein (R10119, EC 2.3.1.179). Catalysed by 3-oxoacyl-[acyl-carrier-protein] synthase II: fabF.
(7) 3-Ketopimeloyl-[acp] methyl ester => 3-Hydroxypimeloyl-[acp] methyl ester. 3-Ketopimeloyl-[acp] methyl ester + NADPH + H+ <=> 3-Hydroxypimeloyl-[acp] methyl ester + NADP+ (R10120, EC 1.1.1.100). Catalysed by 3-oxoacyl-[acyl-carrier protein] reductase: CGC63_10800, CGC63_13375.
(8) 3-Hydroxypimeloyl-[acp] methyl ester => Enoylpimeloyl-[acp] methyl ester. 3-Hydroxypimeloyl-[acp] methyl ester <=> Enoylpimeloyl-[acp] methyl ester + H2O (R10121, EC 4.2.1.59). Catalysed by 3-hydroxyacyl-[acyl-carrier-protein] dehydratase: CGC63_10785.
(9) Enoylpimeloyl-[acp] methyl ester => Pimeloyl-[acyl-carrier protein] methyl ester. Reaction R10122. No gene is listed for this step.
(10) Pimeloyl-[acyl-carrier protein] methyl ester => Pimeloyl-[acyl-carrier protein]. Reaction R09725. No gene is listed for this step.

## Adenine ribonucleotide biosynthesis, IMP => ADP,ATP (module M00049, partly present)
(1) IMP => N6-(1,2-Dicarboxyethyl)-AMP. GTP + IMP + L-Aspartate <=> GDP + Orthophosphate + N6-(1,2-Dicarboxyethyl)-AMP (R01135, EC 6.3.4.4). Catalysed by adenylosuccinate synthase: CGC63_12035.
(2) N6-(1,2-Dicarboxyethyl)-AMP => AMP. N6-(1,2-Dicarboxyethyl)-AMP <=> Fumarate + AMP (R01083, EC 4.3.2.2). Catalysed by adenylosuccinate lyase: CGC63_12480.
(3) AMP => ADP. ATP + AMP <=> 2 ADP (R00127, EC 2.7.4.3). Catalysed by adenylate kinase: CGC63_12730.
(4) ADP => ATP. Reaction R00331. No gene is listed for this step.

## Pyrimidine ribonucleotide biosynthesis, UMP => UDP/UTP,CDP/CTP (module M00052, partly present)
(1) UMP <=> UDP. ATP + UMP <=> ADP + UDP (R00158, EC 2.7.4.22). Catalysed by uridylate kinase: pyrH (CGC63_08625).
(2) UDP <=> UTP. Reaction R00156. No gene is listed for this step.
(3) UTP => CTP. ATP + UTP + Ammonia <=> ADP + Orthophosphate + CTP (R00571, EC 6.3.4.2). Catalysed by CTP synthase: CGC63_13915. Alternatively: ATP + UTP + L-Glutamine + H2O <=> ADP + Orthophosphate + CTP + L-Glutamate (R00573, EC 6.3.4.2). Catalysed by CTP synthase: CGC63_13915.
(4) CTP <=> CDP. Reaction R00570. No gene is listed for this step.

## C1-unit interconversion, prokaryotes (module M00140, partly present)
(1) Tetrahydrofolate => 5,10-Methylenetetrahydrofolate. Reaction R00945. No gene is listed for this step.
(2) 5,10-Methylenetetrahydrofolate <=> 5,10-Methenyltetrahydrofolate. 5,10-Methylenetetrahydrofolate + NADP+ <=> 5,10-Methenyltetrahydrofolate + NADPH (R01220, EC 1.5.1.5). Catalysed by methylenetetrahydrofolate dehydrogenase (NADP+) / methenyltetrahydrofolate cyclohydrolase: CGC63_07930.
(3) 5,10-Methenyltetrahydrofolate <=> 10-Formyltetrahydrofolate. 5,10-Methenyltetrahydrofolate + H2O <=> 10-Formyltetrahydrofolate + H+ (R01655, EC 3.5.4.9). Catalysed by methylenetetrahydrofolate dehydrogenase (NADP+) / methenyltetrahydrofolate cyclohydrolase: CGC63_07930; methenyltetrahydrofolate cyclohydrolase: CGC63_07935, CGC63_11330.
(4) 10-Formyltetrahydrofolate => Tetrahydrofolate. Tetrahydrofolate + Formate + ATP <=> ADP + Orthophosphate + 10-Formyltetrahydrofolate (R00943, EC 6.3.4.3). Catalysed by formate--tetrahydrofolate ligase: CGC63_02175, CGC63_07940.

## Further reactions
L-Glutamate => L-Glutamyl-tRNA(Glu). tRNA(Glu) + L-Glutamate + ATP <=> L-Glutamyl-tRNA(Glu) + Diphosphate + AMP (R05578, EC 6.1.1.17). Catalysed by glutamyl-tRNA synthetase: CGC63_10760.
D-Fructose 6-phosphate => D-Mannose 6-phosphate. D-Mannose 6-phosphate <=> D-Fructose 6-phosphate (R00772, EC 5.3.1.8). Catalysed by mannose-6-phosphate isomerase: CGC63_14985.
7,8-Dihydroneopterin => 6-(Hydroxymethyl)-7,8-dihydropterin. 7,8-Dihydroneopterin <=> Glycolaldehyde + 6-(Hydroxymethyl)-7,8-dihydropterin (R03504, EC 4.1.2.25). Catalysed by dihydroneopterin aldolase / 2-amino-4-hydroxy-6-hydroxymethyldihydropteridine diphosphokinase: CGC63_06870.
6-(Hydroxymethyl)-7,8-dihydropterin => Dihydropteroate. 6-(Hydroxymethyl)-7,8-dihydropterin + 4-Aminobenzoate <=> Dihydropteroate + H2O (R03066, EC 2.5.1.15). Catalysed by dihydropteroate synthase: folP (CGC63_06865).
6-Hydroxymethyl-7,8-dihydropterin diphosphate => Dihydropteroate. 6-Hydroxymethyl-7,8-dihydropterin diphosphate + 4-Aminobenzoate <=> Diphosphate + Dihydropteroate (R03067, EC 2.5.1.15). Catalysed by dihydropteroate synthase: folP.
Dihydropteroate => Dihydrofolate. ATP + Dihydropteroate + L-Glutamate <=> ADP + Orthophosphate + Dihydrofolate (R02237, EC 6.3.2.12, 6.3.2.17). Catalysed by dihydrofolate synthase / folylpolyglutamate synthase: CGC63_06850, CGC63_12930.
Dihydrofolate <=> Tetrahydrofolate. Tetrahydrofolate + NAD+ <=> Dihydrofolate + NADH + H+ (R00936, EC 1.5.1.3). Catalysed by dihydrofolate reductase: CGC63_04445.
Dihydrofolate <=> Tetrahydrofolate. Tetrahydrofolate + NADP+ <=> Dihydrofolate + NADPH + H+ (R00939, EC 1.5.1.3). Catalysed by dihydrofolate reductase: CGC63_04445.
2-Oxo-3-hydroxy-4-phosphobutanoate <=> O-Phospho-4-hydroxy-L-threonine. O-Phospho-4-hydroxy-L-threonine + 2-Oxoglutarate <=> 2-Oxo-3-hydroxy-4-phosphobutanoate + L-Glutamate (R05085, EC 2.6.1.52). Catalysed by phosphoserine aminotransferase: CGC63_09045.
Thiamine => Thiamin diphosphate. ATP + Thiamine <=> AMP + Thiamin diphosphate (R00619, EC 2.7.6.2). Catalysed by thiamine pyrophosphokinase: CGC63_10950.
(2R)-3-Sulfolactate => 3-Sulfopyruvate. (2R)-3-Sulfolactate + NAD+ <=> 3-Sulfopyruvate + NADH + H+ (R07136, EC 1.1.1.337). Catalysed by L-2-hydroxycarboxylate dehydrogenase (NAD+): CGC63_01920.
L-Valine <=> 3-Methyl-2-oxobutanoic acid. L-Valine + 2-Oxoglutarate <=> 3-Methyl-2-oxobutanoic acid + L-Glutamate (R01214, EC 2.6.1.42). Catalysed by branched-chain amino acid aminotransferase: CGC63_12555.
3-Aminopropanal => beta-Alanine. 3-Aminopropanal + NAD+ + H2O <=> beta-Alanine + NADH + H+ (R00904, EC 1.2.1.3). Catalysed by aldehyde dehydrogenase (NAD+): CGC63_11095.
Chorismate => 4-Amino-4-deoxychorismate. Chorismate + L-Glutamine <=> 4-Amino-4-deoxychorismate + L-Glutamate (R01716, EC 2.6.1.85). Catalysed by para-aminobenzoate synthetase component II: CGC63_06845; para-aminobenzoate synthetase component I: pabB (CGC63_06840).
4-Amino-4-deoxychorismate => 4-Aminobenzoate. 4-Amino-4-deoxychorismate <=> 4-Aminobenzoate + Pyruvate (R05553, EC 4.1.3.38). Catalysed by 4-amino-4-deoxychorismate lyase: CGC63_06835.
GTP => 7,8-Dihydroneopterin 3'-triphosphate. GTP + H2O <=> 7,8-Dihydroneopterin 3'-triphosphate + Formate (R00424, EC 3.5.4.16). Catalysed by GTP cyclohydrolase IA: folE (CGC63_06855).
4-Methyl-5-(2-phosphooxyethyl)thiazole + 4-Amino-5-hydroxymethyl-2-methylpyrimidine diphosphate => Thiamin monophosphate. 4-Amino-5-hydroxymethyl-2-methylpyrimidine diphosphate + 4-Methyl-5-(2-phosphooxyethyl)thiazole <=> Diphosphate + Thiamin monophosphate (R03223, EC 2.5.1.3). Catalysed by thiamine-phosphate pyrophosphorylase: thiE, CGC63_13260.
NAD+ => NADP+. ATP + NAD+ <=> ADP + NADP+ (R00104, EC 2.7.1.23). Catalysed by NAD+ kinase: CGC63_10650.
Dihydrofolate <=> Folate. Dihydrofolate + NAD+ <=> Folate + NADH + H+ (R02235, EC 1.5.1.3). Catalysed by dihydrofolate reductase: CGC63_04445.
Folate => Tetrahydrofolate. Tetrahydrofolate + 2 NAD+ <=> Folate + 2 NADH + 2 H+ (R00937, EC 1.5.1.3). Catalysed by dihydrofolate reductase: CGC63_04445.
Tetrahydrofolate <=> THF-L-glutamate. ATP + Tetrahydrofolate + L-Glutamate <=> ADP + Orthophosphate + THF-L-glutamate (R00942, EC 6.3.2.17). Catalysed by dihydrofolate synthase / folylpolyglutamate synthase: CGC63_06850, CGC63_12930.
Folate => Tetrahydrofolate. Tetrahydrofolate + 2 NADP+ <=> Folate + 2 NADPH + 2 H+ (R00940, EC 1.5.1.3). Catalysed by dihydrofolate reductase: CGC63_04445.
Dihydrofolate <=> Folate. Dihydrofolate + NADP+ <=> Folate + NADPH + H+ (R02236, EC 1.5.1.3). Catalysed by dihydrofolate reductase: CGC63_04445.
4-Amino-5-hydroxymethyl-2-methylpyrimidine => 4-Amino-2-methyl-5-(phosphooxymethyl)pyrimidine. ATP + 4-Amino-5-hydroxymethyl-2-methylpyrimidine <=> ADP + 4-Amino-2-methyl-5-(phosphooxymethyl)pyrimidine (R03471, EC 2.7.1.49). Catalysed by hydroxymethylpyrimidine/phosphomethylpyrimidine kinase: thiD.
L-Methionine => S-Adenosyl-L-methionine. Orthophosphate + Diphosphate + S-Adenosyl-L-methionine <=> ATP + L-Methionine + H2O (R00177, EC 2.5.1.6). Catalysed by S-adenosylmethionine synthetase: CGC63_00645.
Nicotinate => Nicotinate D-ribonucleotide. Nicotinate D-ribonucleotide + Diphosphate + ADP + Orthophosphate <=> Nicotinate + 5-Phospho-alpha-D-ribose 1-diphosphate + ATP + H2O + H+ (R01724, EC 6.3.4.21). Catalysed by nicotinate phosphoribosyltransferase: CGC63_00255.
Cob(I)alamin => Cobamide coenzyme. ATP + Cob(I)alamin <=> Triphosphate + Cobamide coenzyme (R01492, EC 2.5.1.17). Catalysed by cob(I)alamin adenosyltransferase: CGC63_13610.
L-Cysteine => [Enzyme]-S-sulfanylcysteine. [Enzyme]-cysteine + L-Cysteine <=> [Enzyme]-S-sulfanylcysteine + L-Alanine (R07460, EC 2.8.1.7). Catalysed by cysteine desulfurase: nifS (CGC63_10565), CGC63_11855.
7,8-Dihydrobiopterin => Tetrahydrobiopterin. Tetrahydrobiopterin + NADP+ <=> 7,8-Dihydrobiopterin + NADPH + H+ (R11765, EC 1.5.1.3). Catalysed by dihydrofolate reductase: CGC63_04445.
THF-polyglutamate <=> THF-polyglutamate. ATP + THF-polyglutamate(n) + L-Glutamate <=> ADP + Orthophosphate + THF-polyglutamate(n+1) (R04241, EC 6.3.2.17). Catalysed by dihydrofolate synthase / folylpolyglutamate synthase: CGC63_06850, CGC63_12930.

## Modules complete in this genome
De novo pyrimidine biosynthesis, glutamine (+ PRPP) => UMP (M00051)
NAD biosynthesis, aspartate => quinolinate => NAD (M00115)
Coenzyme A biosynthesis, pantothenate => CoA (M00120)
Cobalamin biosynthesis, cobyrinate a,c-diamide => cobalamin (M00122)
